Path2Models BMID000000142251: Reactions with no subsystem
Organism: Bifidobacterium bifidum BGN4
17 reactions and 21 genes.

1. succinate:acceptor oxidoreductase (MNXR56677_i), EC 1.3.99.1
   AH2 + fumarate(2-) <=> succinate(2-) + an oxidized electron acceptor  (intracellular)
   Genes: BBB_1153 or BBB_1158

2. O3-acetyl-L-serine:thiosulfate 2-amino-2-carboxyethyltransferase (reducing, L-cysteine-forming) (MNXR15807_i), EC 2.5.1.47, 2.5.1.49, 4.2.99.8
   H(+) + thioredoxin + trioxidosulfanidosulfate(1-) + O-acetyl-L-serine zwitterion <=> thioredoxin disulfide + acetate + L-cysteine zwitterion + HSO(3)(-)  (intracellular)
   Genes: BBB_1149 or BBB_1348 or BBB_1396

3. citrate oxaloacetate-lyase (forming acetate from the pro-S carboxymethyl group of citrate) (MNXR1171_i), EC 4.1.3.6
   citrate <=> acetate + oxaloacetate  (intracellular)
   Genes: BBB_1359

4. Cystathionine L-homocysteine-lyase (deaminating) (MNXR14767_i), EC 4.4.1.8
   H2O + cystathionine <=> homocysteine zwitterion + NH4(+) + pyruvate  (intracellular)
   Genes: BBB_1162 or BBB_1350

5. 2-Acetolactate pyruvate-lyase (carboxylating) (MNXR56370_i), EC 2.2.1.6
   pyruvate + 2-Hydroxyethyl-ThPP <=> H(+) + 2-acetyllactate + Thiamine diphosphate  (intracellular)
   Genes: BBB_0326 or BBB_0327

6. pyruvate:NAD+ 2-oxidoreductase (CoA-acetylating) (MNXR4132_i), EC 1.2.1.-, 1.2.1.51, 1.2.4.1, 1.8.1.4, 2.3.1.12
   CoA + pyruvate + NAD(+) <=> NADH(2-) + CO(2) + acetyl-CoA(4-)  (intracellular)
   Genes: BBB_0682 or BBB_1135 or BBB_1136 or BBB_1171

7. Acetyl-CoA:carbon-dioxide ligase (ADP-forming) (MNXR48676_i), EC 6.4.1.2
   acetyl-CoA(4-) + Carboxybiotin-carboxyl-carrier protein <=> malonyl-CoA(5-) + Holo-[carboxylase]  (intracellular)
   Genes: BBB_1616

8. biotin-carboxyl-carrier-protein:carbon-dioxide ligase (ADP-forming) (MNXR48675_i), EC 6.3.4.14
   ATP + bicarbonate + Holo-[carboxylase] <=> Carboxybiotin-carboxyl-carrier protein + ADP + phosphate  (intracellular)
   Genes: BBB_1616

9. 2-Oxoglutarate dehydrogenase complex (MNXR595_i), EC 1.2.1.52, 1.2.4.2, 1.8.1.4, 2.3.1.61
   CoA + 2-oxoglutarate + NAD(+) <=> NADH(2-) + CO(2) + succinyl-CoA(5-)  (intracellular)
   Genes: BBB_0682

10. 2-oxoglutarate:[dihydrolipoyllysine-residue succinyltransferase]-lipoyllysine 2-oxidoreductase (decarboxylating, acceptor-succinylating) (MNXR48458_i), EC 1.2.4.2
   2 H(+) + 2-oxoglutarate + Enzyme N6-(lipoyl)lysine <=> CO(2) + [Dihydrolipoyllysine-residue succinyltransferase] S-succinyldihydrolipoyllysine  (intracellular)
   Genes: BBB_0682

11. RXN-13158.c (MNXR5662_i), EC 1.1.1.85
   NAD(+) + (2R,3S)-3-isopropylmalate(2-) <=> NADH(2-) + CO(2) + 4-methyl-2-oxopentanoate  (intracellular)
   Genes: BBB_0375

12. L-Histidinol:NAD+ oxidoreductase (MNXR2968_i), EC 1.1.1.23
   3 H(+) + 2 NADH(2-) + L-histidine zwitterion <=> L-histidinol(1+) + H2O + 2 NAD(+)  (intracellular)
   Genes: BBB_0505

13. citrate hydroxymutase (MNXR30608_i), EC 4.2.1.3
   isocitrate(3-) <=> citrate  (intracellular)
   Genes: BBB_0604

14. 3-isopropylmalate dehydratase (MNXR6217_i), EC 4.2.1.33
   (2S)-2-isopropylmalate(2-) <=> (2R,3S)-3-isopropylmalate(2-)  (intracellular)
   Genes: BBB_0192 or BBB_0193

15. BIOMASS_REACTION
   glycine + L-tyrosine zwitterion + L-aspartate(1-) + L-lysinium(1+) + L-threonine zwitterion + L-isoleucine zwitterion + L-leucine zwitterion + L-valine zwitterion + L-argininium(1+) + L-asparagine zwitterion + glutamate(1-) + L-glutamine zwitterion + L-proline + L-histidine zwitterion + L-alanine zwitterion + L-serine + L-cysteine zwitterion + L-methionine zwitterion + L-phenylalanine + L-tryptophan zwitterion + AMP + GMP(3-) + CMP + UMP(2-) + dAMP + dGMP(2-) + dCMP(2-) + dTMP + glycogen + ATP => ADP + phosphate + biomass  (biomass)

16. R07465 (MNXR17319_i)
   2-iminoacetate + C15815 + L-tyrosine zwitterion <=> 4-methyl-5-(2-phosphonatooxyethyl)thiazole(2-)  (intracellular)
   Genes: BBB_1770

17. R07464 (MNXR17318_i)
   4-methyl-5-(2-phosphonatooxyethyl)thiazole(2-) <=> C15815 + 1-deoxy-D-xylulose 5-phosphate(2-) + L-tyrosine zwitterion  (intracellular)
   Genes: BBB_1770